One subsystem of output_pathwaytools_sf301 (PaulineGHG/aucomana), a genome-scale metabolic model of an organism or community that the file does not name: 6 reactions and 6 genes.

1. enolase
   2-phospho-D-glycerate <=> H2O + phosphoenolpyruvate  (cytosol)
   Genes: SF2794

2. phosphoenolpyruvate carboxylase
   phosphoenolpyruvate + hydrogencarbonate => phosphate + oxaloacetate  (cytosol)
   Genes: SF4033

3. malate dehydrogenase
   (S)-malate + NAD+ <=> oxaloacetate + NADH + H+  (cytosol)
   Genes: (SF3276) or (SF1746)

4. serine hydroxymethyltransferase
   L-serine + a tetrahydrofolate <=> a 5,10-methylenetetrahydrofolate + glycine + H2O  (cytosol)
   Genes: SF2598

5. phosphoglyceromutase 1
   2-phospho-D-glycerate <=> 3-phospho-D-glycerate  (cytosol)
   Genes: SF0549

6. formaldehyde thf binding
   formaldehyde + a tetrahydrofolate => a 5,10-methylenetetrahydrofolate + H2O  (cytosol)

Genes: SF2794, SF2598, SF3276, SF1746, SF4033, SF0549

Subsystem: formaldehyde assimilation I (serine pathway)